1679444.0 (lanl/friendlyNets): Glycolysis / Gluconeogenesis
Organism: Neoakkermansia glycaniphila
12 reactions and 15 genes.
The model file names no subsystems; reactions are grouped by the subsystem or pathway that their identifiers have in BiGG, VMH, KEGG or MetaCyc, so a group may be only a fragment of its pathway.

1. D-Glyceraldehyde-3-phosphate:NAD+ oxidoreductase(phosphorylating) (rxn00781_c0), EC 1.2.1.12, 1.2.1.59
   NAD + Phosphate + Glyceraldehyde3-phosphate <=> 1,3-Bisphospho-D-glycerate + NADH + H+  (cytosol)
   Genes: SEH72564.1

2. ATP:3-phospho-D-glycerate 1-phosphotransferase (rxn01100_c0), EC 2.7.2.3
   3-Phosphoglycerate + ATP <=> ADP + 1,3-Bisphospho-D-glycerate  (cytosol)
   Genes: SEH72577.1

3. GTP:oxaloacetate carboxy-lyase (adding GTP;phosphoenolpyruvate-forming) (rxn00305_c0), EC 4.1.1.32
   Oxaloacetate + GTP => CO2 + GDP + Phosphoenolpyruvate  (cytosol)
   Genes: SEH95575.1

4. 2-phospho-D-glycerate hydro-lyase (phosphoenolpyruvate-forming) (rxn00459_c0), EC 4.2.1.11
   2-Phospho-D-glycerate <=> H2O + Phosphoenolpyruvate  (cytosol)
   Genes: SEH87920.1

5. beta-D-Glucose 6-phosphate ketol-isomerase (rxn02380_c0), EC 5.3.1.9
   beta-D-Glucose 6-phosphate <=> D-fructose-6-phosphate  (cytosol)
   Genes: SEH85088.1

6. D-glyceraldehyde-3-phosphate aldose-ketose-isomerase (rxn00747_c0), EC 5.3.1.1
   Glyceraldehyde3-phosphate <=> Glycerone-phosphate  (cytosol)
   Genes: SEH73929.1

7. 2-Phospho-D-glycerate 2,3-phosphomutase (rxn01106_c0), EC 5.4.2.1, 5.4.2.11, 5.4.2.12
   2-Phospho-D-glycerate <=> 3-Phosphoglycerate  (cytosol)
   Genes: SEH94316.1 or SEH93977.1

8. Ethanol:NAD+ oxidoreductase (rxn00543_c0), EC 1.1.1.1, 1.1.1.71
   Ethanol + NAD <=> NADH + H+ + Acetaldehyde  (cytosol)
   Genes: SEH94893.1

9. pyruvate:thiamin diphosphate acetaldehydetransferase (decarboxylating) (rxn00011_c0), EC 1.2.4.1, 2.2.1.6, 4.1.1.1
   TPP + Pyruvate + H+ => 2-Hydroxyethyl-ThPP + CO2  (cytosol)
   Genes: SEH89916.1 and SEH77109.1

10. Acetate:CoA ligase (AMP-forming) (rxn00175_c0), EC 6.2.1.1
   ATP + CoA + Acetate => PPi + AMP + Acetyl-CoA + H+  (cytosol)
   Genes: SEH82765.1

11. acetyl-CoA:enzyme N6-(dihydrolipoyl)lysine S-acetyltransferase (rxn01871_c0), EC 2.3.1.12
   Dihydrolipoamide + Acetyl-CoA <=> S-Acetyldihydrolipoamide + CoA  (cytosol)
   Genes: SEH79773.1 or SEH84604.1

12. D-glucose 1-epimerase (rxn01171_c0), EC 5.1.3.3
   D-Glucose <=> beta-D-Glucose  (cytosol)
   Genes: SEH71292.1